One subsystem of Dyadobacter_sp_SG02 (AuReMe/HoloInteract), a genome-scale metabolic model of Dyadobacter sp. SG02: 4 reactions and 2 genes.

1. tetrahydrofolylpolyglutamate synthase
   a tetrahydrofolate + L-glutamate + ATP -> a tetrahydrofolate + ADP + phosphate  (cytosol)
   Genes: BMW93_RS27755

2. serine hydroxymethyltransferase
   L-serine + a tetrahydrofolate <-> glycine + a 5,10-methylenetetrahydrofolate + H2O  (cytosol)
   Genes: BMW93_RS12840

3. tetrahydrofolylpolyglutamate synthase
   a 5,10-methylenetetrahydrofolate + L-glutamate + ATP -> a 5,10-methylenetetrahydrofolate + ADP + phosphate  (cytosol)
   Genes: BMW93_RS27755

4. tetrahydrofolylpolyglutamate synthase
   an N10-formyltetrahydrofolate + L-glutamate + ATP -> an N10-formyltetrahydrofolate + ADP + phosphate  (cytosol)
   Genes: BMW93_RS27755

Subsystem: folate polyglutamylation